Nitrogen metabolism in Pseudomonas aeruginosa 213BR
Subsystem of AGORA2 Pseudomonas aeruginosa 213BR, a genome-scale metabolic model of Pseudomonas aeruginosa 213BR, version 2.01. It holds 14 reactions and 10 genes.
Reactions are grouped by the subsystem they have in other AGORA2 strains.

1. N-(Carboxyaminomethyl)urea aminohydrolase (CAMUAH)
   2 H+ + N-(Carboxyaminomethyl)urea <-> CO2 + N-(Aminomethyl)urea  (cytoplasm)
   Genes: IAK_RS0108120 or WP_019726050.1

2. N-(Aminomethyl)urea aminohydrolase (AMUAH)
   H2O + N-(Aminomethyl)urea <-> N-(Hydroxymethyl)urea + Ammonium  (cytoplasm)
   Genes: IAK_RS0108120 or WP_019726050.1

3. carbamate hydro-lyase (CBMTHL), EC 4.2.1.104
   Cyanate + H2O -> Carbamate  (cytoplasm)
   Genes: IAK_RS0110940 or WP_003088707.1

4. carbamate hydro-lyase (CBMTHL2), EC 4.2.1.104
   Carbamate + 2 H+ <-> CO2 + Ammonium  (cytoplasm)
   Genes: WP_003088707.1 or IAK_RS0110940

5. Cyanate C-N-lyase (CYNTCNL)
   Cyanate + H+ + Bicarbonate <-> Carbamate + CO2  (cytoplasm)
   Genes: WP_003088707.1 or IAK_RS0110940

6. Nitrogen:(NAD) oxidoreductase (N2O-forming) (N2OFO), EC 1.7.2.4
   H+ + Nitrous oxide + NADH -> H2O + Nitrogen + NAD+  (cytoplasm)
   Genes: IAK_RS0119645

7. Cytochrome cd1 nitrite reductase (EC:1.7.2.1) (NIR)
   Ferricytochrome c + H2O + Nitric oxide <-> Ferrocytochrome C + 2 H+ + Nitrite  (cytoplasm)
   Genes: 1051004.3.544_47.peg or 1051004.3.545_43.peg

8. nitric oxide dioxygenase (NODOx), EC 1.14.12.17
   NADH + 2 Nitric oxide + 2 O2 -> H+ + NAD+ + 2 Nitrate  (cytoplasm)
   Genes: 1051004.3.3081_88.peg

9. nitrate reductase NADH (NTRARx), EC 1.7.1.1
   H+ + NADH + Nitrate -> H2O + NAD+ + Nitrite  (cytoplasm)
   Genes: 1051004.3.1892_37.peg

10. nitrate reductase NADPH (NTRARy), EC 1.7.1.3
   H+ + NADPH + Nitrate -> H2O + NADP+ + Nitrite  (cytoplasm)
   Genes: 1051004.3.1892_37.peg

11. nitric oxide dioxygenase (NODOy), EC 1.14.12.17
   NADPH + 2 Nitric oxide + 2 O2 -> H+ + NADP+ + 2 Nitrate  (cytoplasm)
   Genes: 1051004.3.3081_88.peg

12. Ureidoglycolate hydrolase (UGLYCH), EC 3.5.3.19
   H2O + 2 H+ + (-)-Ureidoglycolate -> CO2 + glyoxylate + 2 Ammonium  (cytoplasm)
   Genes: IAK_RS0108115

13. Nitrous-oxide:(acceptor) oxidoreductase (NO-forming), periplasmatic (N2OOpp)
   Menaquinol 8 [cytoplasm] + 2 Nitric oxide [periplasm] <-> H2O [periplasm] + Menaquinone 8 [cytoplasm] + Nitrous oxide [periplasm]

14. Nitrous-oxide reductase (Menaquinol), periplasmatic (N2Ormqpp)
   Menaquinone 8 [cytoplasm] + Nitrous oxide [periplasm] -> H2O [periplasm] + Menaquinol 8 [cytoplasm] + Nitrogen [periplasm]

Genes: IAK_RS0108120, WP_019726050.1, IAK_RS0110940, WP_003088707.1, IAK_RS0119645, 1051004.3.544_47.peg, 1051004.3.545_43.peg, 1051004.3.3081_88.peg, 1051004.3.1892_37.peg, IAK_RS0108115